Exchange and demand reactions in an organism or community that the file does not name
Subsystem of iJN678_acetate (SBGlab/PROMICON), a genome-scale metabolic model of an organism or community that the file does not name. It holds 49 reactions.

Boundary reactions, extracellular space, leaves the system: Acetate; Cyanate; Pyruvate; Fumarate; Succinate; Citrate; Hydrogen; Carbon monoxide; D-Glucose; D-Fructose; L-Glutamate; Bicarbonate; L-Alanine; L-Arginine; Glycine; L-Glutamine; L-Histidine; L-Leucine; L-Lysine; L-Proline; L-Serine; Urea; Ammonium; 2-Oxoglutarate; L-Malate; Putrescine; Spermidine; 2-(beta-D-Glucosyl)-sn-glycerol; Sucrose.
Boundary reactions, extracellular space, enters the system: Light.
Boundary reactions, extracellular space, both ways: Calcium; Co2+; Nickel; H+; H2O; O2; CO2; Nitrate; Potassium; Sulfate; Phosphate; Molybdate; Iron (Fe3+); Fe2+; Sodium; Manganese; Magnesium; Copper; Zinc.